NM10 (wtscott31/megasphaera-mjr8396c-gem): (S)-lactate fermentation to propanoate, acetate and hydrogen
Organism: an organism or community that the file does not name
8 reactions and 10 genes.

reaction | equation | compartment | EC | gene rule | PMID
rxn00173_c0: acetyl-CoA:phosphate acetyltransferase | Phosphate + Acetyl-CoA <=> CoA + Acetylphosphate | cytosol | 2.3.1.8 | APHY01000006_1_16 | -
rxn00225_c0: ATP:acetate phosphotransferase | ATP + Acetate <=> ADP + Acetylphosphate | cytosol | 2.7.2.1 | APHY01000035_1_39 | -
rxn00499_c0: (S)-Lactate:NAD+ oxidoreductase | L-Lactate + NAD <=> Pyruvate + H+ + NADH | cytosol | 1.1.1.27 | APHY01000008_1_23 or APHY01000061_1_10 | -
rxn00250_c0: Pyruvate:carbon-dioxide ligase (ADP-forming) | Pyruvate + ATP + H2CO3 => H+ + ADP + Phosphate + Oxaloacetate | cytosol | 6.4.1.1 | APHY01000027_1_32 | -
rxn00799_c0: (S)-malate hydro-lyase (fumarate-forming) | L-Malate <=> H2O + Fumarate | cytosol | 4.2.1.2 | APHY01000021_1_15 or APHY01000042_1_17 or APHY01000058_1_11 | -
rxn00985_c0: ATP:propanoate phosphotransferase | ATP + Propionate <=> ADP + Propionyl phosphate | cytosol | 2.7.2.15, 2.7.2.1 | APHY01000035_1_39 | -
rxn02228_c0: 3-Mercaptolactate:NAD+ oxidoreductase | NAD + 3-Mercaptolactate <=> H+ + NADH + Mercaptopyruvate | cytosol | 1.1.1.27 | APHY01000008_1_23 or APHY01000061_1_10 | -
rxn15539_c0: methylmalonyl-CoA carboxy-lyase | H+ + L-methylmalonyl-CoA => CO2 + Propionyl-CoA | cytosol | 4.1.1.9 | APHY01000022_1_133 or APHY01000030_1_13 | -